One subsystem of 585538.3 (emmamglass/Bacterial_Pathogens_GENRE_Database), a genome-scale metabolic model of Helicobacter pylori 83: 10 reactions and 8 genes.
The model file names no subsystems; reactions are grouped by the subsystem or pathway that their identifiers have in BiGG, VMH, KEGG or MetaCyc, so a group may be only a fragment of its pathway.
The model names genes by KEGG entries, such as hpx:HMPREF0462_0563. These are probably homologs, not this organism's own genes.

1. Hydroxymethylpyrimidine Kinase (Phosphorylating), EC 2.7.1.49
   Toxopyrimidine + ATP <-> ADP + H+ + 4-Amino-5-phosphomethyl-2-methylpyrimidine  (cytosol)
   Genes: hpx:HMPREF0462_0563

2. Hydroxymethylpyrimidine Phosphokinase, EC 2.7.4.7
   4-Amino-5-phosphomethyl-2-methylpyrimidine + ATP <-> 4-Amino-2-methyl-5-diphosphomethylpyrimidine + ADP  (cytosol)
   Genes: hpx:HMPREF0462_0563

3. Tmp-Ppase, EC 2.5.1.3
   H+ + 4-Methyl-5--2-phosphoethyl-thiazole + 4-Amino-2-methyl-5-diphosphomethylpyrimidine <-> Thiamine phosphate + PPi  (cytosol)
   Genes: hpx:HMPREF0462_0564

4. ATP:thiamin-phosphate phosphotransferase, EC 2.7.4.16
   ATP + Thiamine phosphate -> TPP + ADP  (cytosol)
   Genes: vdn:NCTC11831_00854

5. Thiamin Diphosphate Phosphohydrolase, EC 3.6.1.15
   H2O + TPP <-> Phosphate + H+ + Thiamine phosphate  (cytosol)
   Genes: psuu:Psuf_007680

6. Rxnqt-4191.D, EC 3.1.3.-, 3.1.3.100, 3.1.3.2
   H2O + Thiamine phosphate -> Thiamin + Phosphate + H+  (cytosol)
   Genes: psuu:Psuf_007680

7. Thiamine Pyrophosphokinase, EC 2.7.6.2
   ATP + Thiamin <-> AMP + TPP + H+  (cytosol)
   Genes: hpx:HMPREF0462_1304

8. Hydroxyethylthiazole Kinase, EC 2.7.1.50
   4-Methyl-5--2-hydroxyethyl-thiazole + ATP <-> 4-Methyl-5--2-phosphoethyl-thiazole + ADP + H+  (cytosol)
   Genes: hpx:HMPREF0462_0562

9. 1-Deoxy-D-Xylulose-5-Phosphate Synthase, EC 2.2.1.7
   Pyruvate + H+ + Glyceraldehyde3-phosphate -> CO2 + 1-deoxy-D-xylulose5-phosphate  (cytosol)
   Genes: hpx:HMPREF0462_0410

10. Thiamin Hydrolase, EC 3.5.99.2
   Toxopyrimidine + 4-Methyl-5--2-hydroxyethyl-thiazole -> H2O + Thiamin  (cytosol)
   Genes: hpx:HMPREF0462_1302

Subsystem: Thiamine metabolism